One subsystem of EMBL GEMs Bacteroides coprosuis DSM 18011, a genome-scale metabolic model of Bacteroides coprosuis DSM 18011: 83 reactions and 28 genes.
The model file names no subsystems; reactions are grouped by the subsystem or pathway that their identifiers have in BiGG, VMH, KEGG or MetaCyc, so a group may be only a fragment of its pathway.

- 1,2-Diacyl-sn-glycerol (dihexadec-9-enoyl, n-C16:1) [periplasm] => 1,2-Diacyl-sn-glycerol (dihexadec-9-enoyl, n-C16:1) [cytosol]. 1,2 diacylglycerol transport via flipping (periplasm to cytoplasm, n-C16:1), no gene assigned.
- 1,2-Diacyl-sn-glycerol (dioctadec-11-enoyl, n-C18:1) [periplasm] => 1,2-Diacyl-sn-glycerol (dioctadec-11-enoyl, n-C18:1) [cytosol]. 1,2 diacylglycerol transport via flipping (periplasm to cytoplasm, n-C18:1), no gene assigned.
- 2-octadecanoyl-sn-glycerol 3-phosphate [periplasm] => 2-octadecanoyl-sn-glycerol 3-phosphate [cytosol]. 2-Acyl-sn-glycero-3-phosphatidate (n-C18:0) transporter via facilitated diffusion (periplasm), no gene assigned.
- 2-Acyl-sn-glycero-3-phosphoethanolamine (n-C12:0) [periplasm] => 2-Acyl-sn-glycero-3-phosphoethanolamine (n-C12:0) [cytosol]. 2-Acyl-sn-glycero-3-phosphoethanolamine (n-C12:0) transporter via facilitated diffusion (periplasm), no gene assigned.
- 2-Acyl-sn-glycero-3-phosphoethanolamine (n-C14:0) [periplasm] => 2-Acyl-sn-glycero-3-phosphoethanolamine (n-C14:0) [cytosol]. 2-Acyl-sn-glycero-3-phosphoethanolamine (n-C14:0) transporter via facilitated diffusion (periplasm), no gene assigned.
- 2-Acyl-sn-glycero-3-phosphoethanolamine (n-C14:1) [periplasm] => 2-Acyl-sn-glycero-3-phosphoethanolamine (n-C14:1) [cytosol]. 2-Acyl-sn-glycero-3-phosphoethanolamine (n-C14:1) transporter via facilitated diffusion (periplasm), no gene assigned.
- 2-Acyl-sn-glycero-3-phosphoethanolamine (n-C16:0) [periplasm] => 2-Acyl-sn-glycero-3-phosphoethanolamine (n-C16:0) [cytosol]. 2-Acyl-sn-glycero-3-phosphoethanolamine (n-C16:0) transporter via facilitated diffusion (periplasm), no gene assigned.
- 2-Acyl-sn-glycero-3-phosphoethanolamine (n-C18:0) [periplasm] => 2-Acyl-sn-glycero-3-phosphoethanolamine (n-C18:0) [cytosol]. 2-Acyl-sn-glycero-3-phosphoethanolamine (n-C18:0) transporter via facilitated diffusion (periplasm), no gene assigned.
- 2-Acyl-sn-glycero-3-phosphoglycerol (n-C12:0) [periplasm] => 2-Acyl-sn-glycero-3-phosphoglycerol (n-C12:0) [cytosol]. 2-Acyl-sn-glycero-3-phosphoglycerol (n-C12:0) transporter via facilitated diffusion (periplasm), no gene assigned.
- 2-Acyl-sn-glycero-3-phosphoglycerol (n-C14:0) [periplasm] => 2-Acyl-sn-glycero-3-phosphoglycerol (n-C14:0) [cytosol]. 2-Acyl-sn-glycero-3-phosphoglycerol (n-C14:0) transporter via facilitated diffusion (periplasm), no gene assigned.
- 2-Acyl-sn-glycero-3-phosphoglycerol (n-C14:1) [periplasm] => 2-Acyl-sn-glycero-3-phosphoglycerol (n-C14:1) [cytosol]. 2-Acyl-sn-glycero-3-phosphoglycerol (n-C14:1) transporter via facilitated diffusion (periplasm), no gene assigned.
- 2-Acyl-sn-glycero-3-phosphoglycerol (n-C16:0) [periplasm] => 2-Acyl-sn-glycero-3-phosphoglycerol (n-C16:0) [cytosol]. 2-Acyl-sn-glycero-3-phosphoglycerol (n-C16:0) transporter via facilitated diffusion (periplasm), no gene assigned.
- 2-Acyl-sn-glycero-3-phosphoglycerol (n-C16:1) [periplasm] => 2-Acyl-sn-glycero-3-phosphoglycerol (n-C16:1) [cytosol]. 2-Acyl-sn-glycero-3-phosphoglycerol (n-C16:1) transporter via facilitated diffusion (periplasm), no gene assigned.
- 2-Acyl-sn-glycero-3-phosphoglycerol (n-C18:0) [periplasm] => 2-Acyl-sn-glycero-3-phosphoglycerol (n-C18:0) [cytosol]. 2-Acyl-sn-glycero-3-phosphoglycerol (n-C18:0) transporter via facilitated diffusion (periplasm), no gene assigned.
- 2-Acyl-sn-glycero-3-phosphoglycerol (n-C18:1) [periplasm] => 2-Acyl-sn-glycero-3-phosphoglycerol (n-C18:1) [cytosol]. 2-Acyl-sn-glycero-3-phosphoglycerol (n-C18:1) transporter via facilitated diffusion (periplasm), no gene assigned.
- H+ [periplasm] + 3-Oxoadipate [periplasm] <=> H+ [cytosol] + 3-Oxoadipate [cytosol]. 3OXOADPt LPAREN pp RPAREN, no gene assigned.
- H+ [periplasm] + 4-Hydroxyphenylacetate [periplasm] => H+ [cytosol] + 4-Hydroxyphenylacetate [cytosol]. 4 hydroxyphenylacetate transport in via proton symport periplasm, no gene assigned.
- Adenine [periplasm] + H+ [periplasm] <=> Adenine [cytosol] + H+ [cytosol]. Adenine transport via proton symport (reversible) (periplasm), encoded by WP_006744346.1 or WP_006745008.1.
- Adenosine [periplasm] + H+ [periplasm] <=> Adenosine [cytosol] + H+ [cytosol]. Adenosine transport in via proton symport (periplasm), encoded by WP_006743410.1.
- L-Alanine [periplasm] + Sodium [periplasm] => L-Alanine [cytosol] + Sodium [cytosol]. L-alanine transport in via sodium symport (periplasm), encoded by WP_006745094.1.
- Agmatine [cytosol] + L-Arginine [periplasm] <=> L-Arginine [cytosol] + Agmatine [periplasm]. Arginine/agmatine antiport (periplasm), no gene assigned.
- Cadmium [cytosol] + H+ [periplasm] + Potassium [periplasm] => H+ [cytosol] + Potassium [cytosol] + Cadmium [periplasm]. Cadmium (Cd+2) transport out via proton antiport (periplasm), encoded by (WP_006743559.1 and WP_006743689.1 and WP_006744801.1 and WP_006744803.1) or (WP_006743689.1 and WP_006745351.1 and WP_006745352.1 and WP_006745353.1).
- CO2 [periplasm] <=> CO2 [cytosol]. CO2 transporter via diffusion (periplasm), spontaneous (no gene).
- Co2+ [cytosol] + H+ [periplasm] + Potassium [periplasm] => H+ [cytosol] + Potassium [cytosol] + Co2+ [periplasm]. Cobalt transport out via proton antiporter (periplasm), encoded by (WP_006743559.1 and WP_006743689.1 and WP_006744801.1 and WP_006744803.1) or (WP_006743689.1 and WP_006745351.1 and WP_006745352.1 and WP_006745353.1).
- L-Cysteine [cytosol] => L-Cysteine [periplasm]. L-cysteine export via facilitated transport, encoded by WP_006744133.1.
- Cytidine [periplasm] + H+ [periplasm] <=> Cytidine [cytosol] + H+ [cytosol]. Cytidine transport in via proton symport (periplasm), encoded by WP_006743410.1.
- Deoxyadenosine [periplasm] + H+ [periplasm] => Deoxyadenosine [cytosol] + H+ [cytosol]. Deoxyadenosine transport in via proton symport (periplasm), encoded by WP_006743410.1.
- D-Alanine [periplasm] + H+ [periplasm] => D-Alanine [cytosol] + H+ [cytosol]. D-alanine transport in via proton symport (periplasm), no gene assigned.
- Deoxycytidine [periplasm] + H+ [periplasm] => Deoxycytidine [cytosol] + H+ [cytosol]. Deoxycytidine transport in via proton symport (periplasm), encoded by WP_006743410.1.
- Deoxyguanosine [periplasm] + H+ [periplasm] => Deoxyguanosine [cytosol] + H+ [cytosol]. Deoxyguanosine transport in via proton symport (periplasm), encoded by WP_006743410.1.
- Deoxyinosine [periplasm] + H+ [periplasm] => Deoxyinosine [cytosol] + H+ [cytosol]. Deoxyinosine transport in via proton symport (periplasm), encoded by WP_006743410.1.
- Deoxyuridine [periplasm] + H+ [periplasm] => Deoxyuridine [cytosol] + H+ [cytosol]. Deoxyuridine transport in via proton symport (periplasm), encoded by WP_006743410.1.
- Fe2+ [cytosol] + H+ [periplasm] + Potassium [periplasm] => H+ [cytosol] + Potassium [cytosol] + Fe2+ [periplasm]. Iron(II) transport out via antiport (periplasm), encoded by (WP_006743559.1 and WP_006743689.1 and WP_006744801.1 and WP_006744803.1) or (WP_006743689.1 and WP_006745351.1 and WP_006745352.1 and WP_006745353.1).
- ATP [cytosol] + Enterochelin [cytosol] + H2O [cytosol] => ADP [cytosol] + H+ [cytosol] + Phosphate [cytosol] + Enterochelin [periplasm]. Enterochelin transport2 via ABC system periplasm, encoded by WP_050807897.1.
- D-Gluconate [periplasm] + H+ [periplasm] <=> D-Gluconate [cytosol] + H+ [cytosol]. D-gluconate transport via proton symport, reversible (periplasm), encoded by WP_006745380.1.
- L-Glutamate [periplasm] + H+ [periplasm] <=> L-Glutamate [cytosol] + H+ [cytosol]. L-glutamate transport via proton symport, reversible (periplasm), no gene assigned.
- Glycine [periplasm] + Sodium [periplasm] => Glycine [cytosol] + Sodium [cytosol]. Glycine transport in via sodium symport (periplasm), encoded by WP_006745094.1.
- Guanosine [periplasm] + H+ [periplasm] => Guanosine [cytosol] + H+ [cytosol]. Guanosine transport in via proton symport (periplasm), encoded by WP_006743410.1.
- Guanine [periplasm] + H+ [periplasm] => Guanine [cytosol] + H+ [cytosol]. Guanine transport in via proton symport (periplasm), encoded by WP_006744346.1 or WP_006745008.1.
- Guanine [periplasm] <=> Guanine [cytosol]. Guanine transport via diffusion (periplasm), no gene assigned.
- H2O [periplasm] <=> H2O [cytosol]. H2O transport via diffusion (periplasm), encoded by WP_006744815.1 (can also be spontaneous).
- H+ [periplasm] + Hexanoate (n-C6:0) [periplasm] <=> H+ [cytosol] + Hexanoate (n-C6:0) [cytosol]. Hexanoate transport via proton symport, reversible (periplasm), no gene assigned.
- L-Homoserine [cytosol] + H+ [periplasm] => H+ [cytosol] + L-Homoserine [periplasm]. L-homoserineserine efflux via proton symport, encoded by WP_006743563.1.
- H+ [periplasm] + Hypoxanthine [periplasm] => H+ [cytosol] + Hypoxanthine [cytosol]. Hypoxanthine transport in via proton symport (periplasm), encoded by WP_006744346.1.
- Hypoxanthine [periplasm] <=> Hypoxanthine [cytosol]. Hypoxanthine transport (periplasm), no gene assigned.
- H+ [periplasm] + Inosine [periplasm] <=> H+ [cytosol] + Inosine [cytosol]. Inosine transport in via proton symport (periplasm), encoded by WP_006743410.1.
- ATP [cytosol] + H2O [cytosol] + KDO(2)-lipid IV(A) [cytosol] => ADP [cytosol] + H+ [cytosol] + Phosphate [cytosol] + KDO(2)-lipid IV(A) [periplasm]. KDO(2)-lipid IV A transport via ABC system (periplasm), encoded by WP_006743681.1 or WP_006744163.1 or WP_040310309.1.
- Nickel [cytosol] + H+ [periplasm] + Potassium [periplasm] => H+ [cytosol] + Potassium [cytosol] + Nickel [periplasm]. Nickel transport out via antiport (periplasm), encoded by (WP_006743559.1 and WP_006743689.1 and WP_006744801.1 and WP_006744803.1) or (WP_006743689.1 and WP_006745351.1 and WP_006745352.1 and WP_006745353.1).
- 2 H+ [periplasm] + Oxaloacetate [periplasm] => 2 H+ [cytosol] + Oxaloacetate [cytosol]. Oxaloacetate transport via proton symport 2 H  periplasm, encoded by WP_006743563.1.
- ATP [cytosol] + H2O [cytosol] + 1,2-dihexadec-9-enoyl-sn-glycerol 3-phosphate [cytosol] => ADP [cytosol] + H+ [cytosol] + Phosphate [cytosol] + 1,2-dihexadec-9-enoyl-sn-glycerol 3-phosphate [periplasm]. Phosphatidate transport via ABC system (n-C16:1, periplasm), encoded by WP_006743681.1 or WP_006744163.1 or WP_040310309.1.
- ATP [cytosol] + H2O [cytosol] + 1,2-dioctadecanoyl-sn-glycerol 3-phosphate [cytosol] => ADP [cytosol] + H+ [cytosol] + Phosphate [cytosol] + 1,2-dioctadecanoyl-sn-glycerol 3-phosphate [periplasm]. Phosphatidate transport via ABC system (n-C18:0, periplasm), encoded by WP_006743681.1 or WP_006744163.1 or WP_040310309.1.
- ATP [cytosol] + H2O [cytosol] + 1,2-dioctadec-11-enoyl-sn-glycerol 3-phosphate [cytosol] => ADP [cytosol] + H+ [cytosol] + Phosphate [cytosol] + 1,2-dioctadec-11-enoyl-sn-glycerol 3-phosphate [periplasm]. Phosphatidate transport via ABC system (n-C18:1, periplasm), encoded by WP_006743681.1 or WP_006744163.1 or WP_040310309.1.
- ATP [cytosol] + H2O [cytosol] + Phosphatidylethanolamine (didodecanoyl, n-C12:0) [cytosol] => ADP [cytosol] + H+ [cytosol] + Phosphate [cytosol] + Phosphatidylethanolamine (didodecanoyl, n-C12:0) [periplasm]. Phosphatidylethanolamine transport via ABC system (n-C12:0, periplasm), encoded by WP_006743681.1 or WP_006744163.1 or WP_040310309.1.
- ATP [cytosol] + H2O [cytosol] + Phosphatidylethanolamine (ditetradecanoyl, n-C14:0) [cytosol] => ADP [cytosol] + H+ [cytosol] + Phosphate [cytosol] + Phosphatidylethanolamine (ditetradecanoyl, n-C14:0) [periplasm]. Phosphatidylethanolamine transport via ABC system (n-C14:0, periplasm), encoded by WP_006743681.1 or WP_006744163.1 or WP_040310309.1.
- ATP [cytosol] + H2O [cytosol] + Phosphatidylethanolamine (ditetradec-7-enoyl, n-C14:1) [cytosol] => ADP [cytosol] + H+ [cytosol] + Phosphate [cytosol] + Phosphatidylethanolamine (ditetradec-7-enoyl, n-C14:1) [periplasm]. Phosphatidylethanolamine transport via ABC system (n-C14:1, periplasm), encoded by WP_006743681.1 or WP_006744163.1 or WP_040310309.1.
- ATP [cytosol] + H2O [cytosol] + Phosphatidylethanolamine (dihexadecanoyl, n-C16:0) [cytosol] => ADP [cytosol] + H+ [cytosol] + Phosphate [cytosol] + Phosphatidylethanolamine (dihexadecanoyl, n-C16:0) [periplasm]. Phosphatidylethanolamine transport via ABC system (n-C16:0, periplasm), encoded by WP_006743681.1 or WP_006744163.1 or WP_040310309.1.
- ATP [cytosol] + H2O [cytosol] + Phosphatidylethanolamine (dihexadec-9enoyl, n-C16:1) [cytosol] => ADP [cytosol] + H+ [cytosol] + Phosphate [cytosol] + Phosphatidylethanolamine (dihexadec-9enoyl, n-C16:1) [periplasm]. Phosphatidylethanolamine transport via ABC system (n-C16:1, periplasm), encoded by WP_006743681.1 or WP_006744163.1 or WP_040310309.1.
- ATP [cytosol] + H2O [cytosol] + Phosphatidylethanolamine (dioctadecanoyl, n-C18:0) [cytosol] => ADP [cytosol] + H+ [cytosol] + Phosphate [cytosol] + Phosphatidylethanolamine (dioctadecanoyl, n-C18:0) [periplasm]. Phosphatidylethanolamine transport via ABC system (n-C18:0, periplasm), encoded by WP_006743681.1 or WP_006744163.1 or WP_040310309.1.
- ATP [cytosol] + H2O [cytosol] + Phosphatidylethanolamine (dioctadec-11-enoyl, n-C18:1) [cytosol] => ADP [cytosol] + H+ [cytosol] + Phosphate [cytosol] + Phosphatidylethanolamine (dioctadec-11-enoyl, n-C18:1) [periplasm]. Phosphatidylethanolamine transport via ABC system (n-C18:1, periplasm), encoded by WP_006743681.1 or WP_006744163.1 or WP_040310309.1.
- ATP [cytosol] + H2O [cytosol] + Phosphatidylglycerol (didodecanoyl, n-C12:0) [cytosol] => ADP [cytosol] + H+ [cytosol] + Phosphate [cytosol] + Phosphatidylglycerol (didodecanoyl, n-C12:0) [periplasm]. Phosphatidylglycerol transport via ABC system (n-C12:0, periplasm), encoded by WP_006743681.1 or WP_006744163.1 or WP_040310309.1.
- ATP [cytosol] + H2O [cytosol] + Phosphatidylglycerol (ditetradecanoyl, n-C14:0) [cytosol] => ADP [cytosol] + H+ [cytosol] + Phosphate [cytosol] + Phosphatidylglycerol (ditetradecanoyl, n-C14:0) [periplasm]. Phosphatidylglycerol transport via ABC system (n-C14:0, periplasm), encoded by WP_006743681.1 or WP_006744163.1 or WP_040310309.1.
- ATP [cytosol] + H2O [cytosol] + Phosphatidylglycerol (ditetradec-7-enoyl, n-C14:1) [cytosol] => ADP [cytosol] + H+ [cytosol] + Phosphate [cytosol] + Phosphatidylglycerol (ditetradec-7-enoyl, n-C14:1) [periplasm]. Phosphatidylglycerol transport via ABC system (n-C14:1, periplasm), encoded by WP_006743681.1 or WP_006744163.1 or WP_040310309.1.
- ATP [cytosol] + H2O [cytosol] + Phosphatidylglycerol (dihexadecanoyl, n-C16:0) [cytosol] => ADP [cytosol] + H+ [cytosol] + Phosphate [cytosol] + Phosphatidylglycerol (dihexadecanoyl, n-C16:0) [periplasm]. Phosphatidylglycerol transport via ABC system (n-C16:0, periplasm), encoded by WP_006743681.1 or WP_006744163.1 or WP_040310309.1.
- ATP [cytosol] + H2O [cytosol] + Phosphatidylglycerol (dihexadec-9-enoyl, n-C16:1) [cytosol] => ADP [cytosol] + H+ [cytosol] + Phosphate [cytosol] + Phosphatidylglycerol (dihexadec-9-enoyl, n-C16:1) [periplasm]. Phosphatidylglycerol transport via ABC system (n-C16:1, periplasm), encoded by WP_006743681.1 or WP_006744163.1 or WP_040310309.1.
- ATP [cytosol] + H2O [cytosol] + Phosphatidylglycerol (dioctadecanoyl, n-C18:0) [cytosol] => ADP [cytosol] + H+ [cytosol] + Phosphate [cytosol] + Phosphatidylglycerol (dioctadecanoyl, n-C18:0) [periplasm]. Phosphatidylglycerol transport via ABC system (n-C18:0, periplasm), encoded by WP_006743681.1 or WP_006744163.1 or WP_040310309.1.
- ATP [cytosol] + H2O [cytosol] + Phosphatidylglycerol (dioctadec-11-enoyl, n-C18:1) [cytosol] => ADP [cytosol] + H+ [cytosol] + Phosphate [cytosol] + Phosphatidylglycerol (dioctadec-11-enoyl, n-C18:1) [periplasm]. Phosphatidylglycerol transport via ABC system (n-C18:1, periplasm), encoded by WP_006743681.1 or WP_006744163.1 or WP_040310309.1.
- ATP [cytosol] + H2O [cytosol] + Protoheme [cytosol] => ADP [cytosol] + H+ [cytosol] + Phosphate [cytosol] + Protoheme [periplasm]. Protoheme transport via ABC system (periplasm) (EC 3.6.3.41), encoded by WP_006743838.1 and WP_006744783.1 and WP_006745672.1.
- 3 Sodium [periplasm] + Phosphate [periplasm] => 3 Sodium [cytosol] + Phosphate [cytosol]. Phosphate transport in via three Na+ symporter (periplasm), encoded by WP_006743848.1.
- ATP [cytosol] + H2O [cytosol] + L-Prolinylglycine [periplasm] => ADP [cytosol] + H+ [cytosol] + Phosphate [cytosol] + L-Prolinylglycine [cytosol]. L-Prolinylglycine (Pro-Gly) transport via ABC system (periplasm), no gene assigned.
- ATP [cytosol] + H2O [cytosol] + D-Ribose [periplasm] => ADP [cytosol] + H+ [cytosol] + Phosphate [cytosol] + D-Ribose [cytosol]. D-ribose transport via ABC system (periplasm) (EC 3.6.3.17), encoded by WP_040310309.1.
- ATP [cytosol] + H2O [cytosol] + Salmochelin-S4 [cytosol] => ADP [cytosol] + H+ [cytosol] + Phosphate [cytosol] + Salmochelin-S4 [periplasm]. Salmochelin S4 transport via ABC system periplasm, encoded by WP_050807897.1.
- 3 H+ [periplasm] + D-tartrate [periplasm] => 3 H+ [cytosol] + D-tartrate [cytosol]. D-tartrate transport via proton symport (3 H) (periplasm), no gene assigned.
- H+ [periplasm] + Thymidine [periplasm] <=> H+ [cytosol] + Thymidine [cytosol]. Thymidine transport in via proton symport (periplasm), encoded by WP_006743410.1.
- H+ [periplasm] + L-Tryptophan [periplasm] <=> H+ [cytosol] + L-Tryptophan [cytosol]. L-tryptophan reversible transport via proton symport (periplasm), encoded by WP_006745524.1.
- H+ [periplasm] + Uridine [periplasm] <=> H+ [cytosol] + Uridine [cytosol]. Uridine transport in via proton symport (periplasm), encoded by WP_006743410.1.
- H+ [periplasm] + Xanthine [periplasm] => H+ [cytosol] + Xanthine [cytosol]. Xanthine transport in via proton symport (periplasm), encoded by WP_006745008.1.
- Xanthine [periplasm] <=> Xanthine [cytosol]. Xanthine reversible transport (periplasm), no gene assigned.
- H+ [periplasm] + Xanthosine [periplasm] <=> H+ [cytosol] + Xanthosine [cytosol]. Xanthosine transport via proton symport (periplasm), encoded by WP_006743410.1.
- Zinc [cytosol] + H+ [periplasm] + Potassium [periplasm] => H+ [cytosol] + Potassium [cytosol] + Zinc [periplasm]. Zinc transport out via antiport (periplasm), encoded by (WP_006743559.1 and WP_006743689.1 and WP_006744801.1 and WP_006744803.1) or (WP_006743689.1 and WP_006745351.1 and WP_006745352.1 and WP_006745353.1).
- H+ [cytosol] + Indole [cytosol] => H+ [periplasm] + Indole [periplasm]. Indole transport via proton symport, irreversible (periplasm), encoded by WP_040310446.1 or (WP_006745517.1 and WP_040310446.1) or (WP_006743586.1 and WP_006745517.1 and WP_040310446.1).
- H+ [periplasm] + Indole [periplasm] <=> H+ [cytosol] + Indole [cytosol]. Indole transport via proton symport, reversible (periplasm), encoded by WP_006745524.1.
- L-Threonine [cytosol] + H+ [periplasm] => H+ [cytosol] + L-Threonine [periplasm]. L-threonine efflux transport via proton antiport (periplasm), encoded by WP_006743563.1 or WP_006744723.1.
- H+ [periplasm] + L-Threonine [periplasm] <=> H+ [cytosol] + L-Threonine [cytosol]. L-threonine reversible transport via proton symport (periplasm), no gene assigned.

Subsystem: Transport, Inner Membrane